One subsystem of bin59.mdl (vicru93/Community-scale-metabolic-modelling-in-AD), a genome-scale metabolic model of an organism or community that the file does not name: 12 reactions and 19 genes.
The model file names no subsystems; reactions are grouped by the subsystem or pathway that their identifiers have in BiGG, VMH, KEGG or MetaCyc, so a group may be only a fragment of its pathway.

- Acetyl-CoA + L-Serine => CoA + O-Acetyl-L-serine in the cytosol. acetyl-CoA:L-serine O-acetyltransferase (EC 2.3.1.30), encoded by bin59.fa_assembly.RAST.CDS.70 and bin59.fa_assembly.RAST.CDS.124_mRNA and bin59.fa_assembly.RAST.CDS.70_mRNA and bin59.fa_assembly.RAST.CDS.124.
- H2S + O-Acetyl-L-serine => Acetate + L-Cysteine in the cytosol. O3-acetyl-L-serine:hydrogen-sulfide 2-amino-2-carboxyethyltransferase (EC 2.5.1.47, 2.5.1.65), encoded by bin59.fa_assembly.RAST.CDS.116_mRNA and bin59.fa_assembly.RAST.CDS.62 and bin59.fa_assembly.RAST.CDS.116 and bin59.fa_assembly.RAST.CDS.62_mRNA.
- 2-Oxoglutarate + L-Cysteine <=> L-Glutamate + Mercaptopyruvate in the cytosol. L-Cysteine:2-oxoglutarate aminotransferase (EC 2.6.1.1, 2.6.1.3), encoded by bin59.fa_assembly.RAST.CDS.175 and bin59.fa_assembly.RAST.CDS.175_mRNA.
- 2-Oxoglutarate + L-Cysteate <=> L-Glutamate + 3-Sulfopyruvate in the cytosol. L-Cysteate:2-oxoglutarate aminotransferase (EC 2.6.1.1), encoded by bin59.fa_assembly.RAST.CDS.175 and bin59.fa_assembly.RAST.CDS.175_mRNA.
- H2O + ATP + L-Methionine => Phosphate + PPi + S-Adenosyl-L-methionine + H+ in the cytosol. ATP:L-methionine S-adenosyltransferase (EC 2.5.1.6), encoded by bin59.fa_assembly.RAST.CDS.779 and bin59.fa_assembly.RAST.CDS.779_mRNA.
- S-Adenosyl-L-methionine + H+ => CO2 + S-Adenosylmethioninamine in the cytosol. S-adenosyl-L-methionine carboxy-lyase [(5-deoxy-5-adenosyl)(3-aminopropyl)methylsulfonium-forming] (EC 4.1.1.50), no gene assigned.
- S-Adenosylmethioninamine + Putrescine => H+ + 5-Methylthioadenosine + Spermidine in the cytosol. S-Adenosylmethioninamine:putrescine 3-aminopropyltransferase (EC 2.5.1.16), no gene assigned.
- 5-Methylthioadenosine + H2O => 5-Methylthio-D-ribose + Adenine in the cytosol. Methylthioadenosine methylthioribohydrolase (EC 3.2.2.16, 3.2.2.9), no gene assigned.
- H2O + L-Methionine + trdox <=> L-Methionine S-oxide + trdrd in the cytosol. L-methionine:oxidized-thioredoxin S-oxidoreductase (EC 1.8.4.13, 1.8.4.14), encoded by (bin59.fa_assembly.RAST.CDS.1651 and bin59.fa_assembly.RAST.CDS.1651_mRNA) or (bin59.fa_assembly.RAST.CDS.1245 and bin59.fa_assembly.RAST.CDS.1245_mRNA).
- H2O + S-Adenosyl-homocysteine => Homocysteine + Adenosine in the cytosol. S-Adenosyl-L-homocysteine hydrolase (EC 3.3.1.1), encoded by bin59.fa_assembly.RAST.CDS.1542 and bin59.fa_assembly.RAST.CDS.1542_mRNA.
- S-Ribosylhomocysteine => Homocysteine + N-(3-Oxododecanoyl)homoserine lactone in the cytosol. S-(5-deoxy-D-ribos-5-yl)-L-homocysteine homocysteine-lyase[(4S)-4,5-dihydroxypentan-2,3-dione-forming] (EC 4.4.1.21), encoded by bin59.fa_assembly.RAST.CDS.1646.
- L-Methionine + Tetrahydrofolate => Homocysteine + 5-Methyltetrahydrofolate in the cytosol. 5-Methyltetrahydrofolate:L-homocysteine S-methyltransferase (EC 2.1.1.13), no gene assigned.

Genes: bin59.fa_assembly.RAST.CDS.70, bin59.fa_assembly.RAST.CDS.124_mRNA, bin59.fa_assembly.RAST.CDS.70_mRNA, bin59.fa_assembly.RAST.CDS.124, bin59.fa_assembly.RAST.CDS.116_mRNA, bin59.fa_assembly.RAST.CDS.62, bin59.fa_assembly.RAST.CDS.116, bin59.fa_assembly.RAST.CDS.62_mRNA, bin59.fa_assembly.RAST.CDS.779, bin59.fa_assembly.RAST.CDS.779_mRNA, bin59.fa_assembly.RAST.CDS.175, bin59.fa_assembly.RAST.CDS.175_mRNA, bin59.fa_assembly.RAST.CDS.1651, bin59.fa_assembly.RAST.CDS.1651_mRNA, bin59.fa_assembly.RAST.CDS.1245, bin59.fa_assembly.RAST.CDS.1245_mRNA, bin59.fa_assembly.RAST.CDS.1542, bin59.fa_assembly.RAST.CDS.1542_mRNA, bin59.fa_assembly.RAST.CDS.1646

Subsystem: Cysteine and methionine metabolism